beta-Lactam resistance - Chryseobacterium sp. PCH239
KEGG pathway chrh01501
Organism: Chryseobacterium sp. PCH239 (Prokaryotes > Bacteria > Bacteroidota > Chryseobacterium)
Projected from a reference pathway through KEGG orthologs, so not all of it need apply to this organism.
Class: Human Diseases > Drug resistance: antimicrobial

The beta-lactam antibiotics are the most widely used group of antibiotics, which exert their effect by interfering with the structural crosslinking of peptidoglycans in bacterial cell walls. Over the past decades, a rapid increase in the number of beta-lactam-resistant clinical isolates is observed. Bacterial resistance to beta-lactam antibiotics can be achieved by any of the following strategies: producing inactivating enzymes called beta-lactamases, altering the beta-lactam targets of penicillin-binding proteins (PBPs), reducing transport of beta-lactams into the periplasmic space via changes in porins, and using the mechanisms for exclusion of beta-lactams by way of efflux pumps. Resistance may result from intrinsic properties of organisms, through gene mutations, and through plasmid- and transposon-specified genes.

Interactions and regulation (reference wiring, genes placed by orthology):
  Key: -> activation, -| inhibition, => induced expression, =| repressed expression, --- binding, -+- dissociation, ..> indirect effect, -/- lost interaction, ... state change.
  KBP46_12055 [nagZ] -| KBP46_01540 [blaI]/KBP46_15960 [blaI] (indirect effect)
  KBP46_01540 [blaI]/KBP46_15960 [blaI] =| bla-A/bla
  bla-A/bla -| beta-Lactam antibiotics
  beta-Lactam antibiotics -| KBP46_14050 [mrdA]; KBP46_15700 [ftsI]; the complex of KBP46_01680 [acrB] group (KBP46_01680 [acrB], KBP46_04405 [acrB], KBP46_08305 [acrB], KBP46_10310 [acrB], KBP46_14450 [acrB], KBP46_18980 [acrB], KBP46_22770 [acrB]) + KBP46_01675 [acrA] group (KBP46_01675 [acrA], KBP46_04410 [acrA], KBP46_08310 [acrA], KBP46_10315 [acrA], KBP46_14455 [acrA], KBP46_18985 [acrA], KBP46_22775 [acrA]) + KBP46_01670 [tolC] group (KBP46_01670 [tolC], KBP46_05905 [tolC], KBP46_06775 [tolC], KBP46_14875 [tolC], KBP46_15480 [tolC], KBP46_21660 [tolC], KBP46_04400 [oprM], KBP46_07325 [oprM], KBP46_08300 [oprM], KBP46_10305 [oprM], KBP46_14445 [oprM], KBP46_18975 [oprM], KBP46_22765 [oprM])
  beta-Lactam antibiotics -> KBP46_13765 [ampG] (indirect effect)
  beta-Lactam antibiotics -> KBP46_15955 [blaR1]
  KBP46_15955 [blaR1] -| KBP46_01540 [blaI]/KBP46_15960 [blaI]
  KBP46_13765 [ampG] -> KBP46_12055 [nagZ] (indirect effect)
  bla/blaIND -| beta-Lactam antibiotics

Genes:
  KBP46_13765: MFS transporter [K08218]
  KBP46_12055: glycoside hydrolase family 3 protein [K01207; EC 3.2.1.52]
  KBP46_15955: M56 family metallopeptidase [K02172]
  KBP46_01540: BlaI/MecI/CopY family transcriptional regulator [K02171]
  KBP46_15960: BlaI/MecI/CopY family transcriptional regulator [K02171]
  bla-A (KBP46_00435): (GenBank) CGA/CIA family class A beta-lactamase [K17836; EC 3.5.2.6]
  bla (KBP46_02240): (GenBank) class A beta-lactamase, subclass A2 [K17836; EC 3.5.2.6]
  bla (KBP46_22735): (GenBank) class A beta-lactamase [K17836; EC 3.5.2.6]
  KBP46_01675: efflux RND transporter periplasmic adaptor subunit [K03585]
  KBP46_04410: efflux RND transporter periplasmic adaptor subunit [K03585]
  KBP46_08310: efflux RND transporter periplasmic adaptor subunit [K03585]
  KBP46_10315: efflux RND transporter periplasmic adaptor subunit [K03585]
  KBP46_14455: efflux RND transporter periplasmic adaptor subunit [K03585]
  KBP46_18985: efflux RND transporter periplasmic adaptor subunit [K03585]
  KBP46_22775: efflux RND transporter periplasmic adaptor subunit [K03585]
  KBP46_01680: efflux RND transporter permease subunit [K18138]
  KBP46_04405: efflux RND transporter permease subunit [K18138]
  KBP46_08305: efflux RND transporter permease subunit [K18138]
  KBP46_10310: efflux RND transporter permease subunit [K18138]
  KBP46_14450: efflux RND transporter permease subunit [K18138]
  KBP46_18980: efflux RND transporter permease subunit [K18138]
  KBP46_22770: efflux RND transporter permease subunit [K18138]
  KBP46_04400: efflux transporter outer membrane subunit [K18139]
  KBP46_07325: TolC family protein [K18139]
  KBP46_08300: TolC family protein [K18139]
  KBP46_10305: efflux transporter outer membrane subunit [K18139]
  KBP46_14445: TolC family protein [K18139]
  KBP46_18975: efflux transporter outer membrane subunit [K18139]
  KBP46_22765: TolC family protein [K18139]
  KBP46_01670: TolC family protein [K12340]
  KBP46_05905: TolC family protein [K12340]
  KBP46_06775: TolC family protein [K12340]
  KBP46_14875: TolC family protein [K12340]
  KBP46_15480: TolC family protein [K12340]
  KBP46_21660: TolC family protein [K12340]
  KBP46_14050: peptidoglycan glycosyltransferase [K05515; EC 3.4.16.4]
  KBP46_15700: PASTA domain-containing protein [K03587; EC 3.4.16.4]
  bla (KBP46_21530): (GenBank) subclass B1 metallo-beta-lactamase [K17837; EC 3.5.2.6]
  blaIND (KBP46_02545): (GenBank) IND family subclass B1 metallo-beta-lactamase [K19216; EC 3.5.2.6]

Modules complete in this genome:
  beta-Lactam resistance, Bla system (M00627)
  Carbapenem resistance (M00851)
